Inorganic Ion Transport and Metabolism in an organism or community that the file does not name
Subsystem of bin53.mdl (vicru93/Community-scale-metabolic-modelling-in-AD), a genome-scale metabolic model of an organism or community that the file does not name. It holds 8 reactions and 9 genes.
The model file names no subsystems; reactions are grouped by the subsystem or pathway that their identifiers have in BiGG, VMH, KEGG or MetaCyc, so a group may be only a fragment of its pathway.

reaction | equation | compartment | EC | gene rule | PMID
rxn05516_c0: Cadmium-translocating P-type ATPase | H2O [cytosol] + ATP [cytosol] + Cd2+ [cytosol] -> ADP [cytosol] + Phosphate [cytosol] + H+ [cytosol] + Cd2+ [extracellular space] | several | 3.6.3.3, 3.6.3.46 | bin53.fa_assembly.RAST.CDS.347 and bin53.fa_assembly.RAST.CDS.1919 | -
rxn05595_c0: potassium irreversible transport via proton symporter | H+ [extracellular space] + K+ [extracellular space] <-> H+ [cytosol] + K+ [cytosol] | several | 2.A.37.-.- | (bin53.fa_assembly.RAST.CDS.150_mRNA and bin53.fa_assembly.RAST.CDS.150) or (bin53.fa_assembly.RAST.CDS.149 and bin53.fa_assembly.RAST.CDS.149_mRNA) | -
rxn05145_c0: phosphate-transporting ATPase | H2O [cytosol] + ATP [cytosol] + Phosphate [extracellular space] -> ADP [cytosol] + 2 Phosphate [cytosol] + H+ [cytosol] | several | 3.6.3.27, 7.3.2.1 | bin53.fa_assembly.RAST.CDS.322_mRNA and bin53.fa_assembly.RAST.CDS.322 | -
rxn05528_c0: Copper-transporting ATPase | H2O [cytosol] + ATP [cytosol] + Cu2+ [cytosol] -> ADP [cytosol] + Phosphate [cytosol] + Cu2+ [extracellular space] + H+ [cytosol] | several | 3.6.3.4, 3.6.3.- | bin53.fa_assembly.RAST.CDS.347 and bin53.fa_assembly.RAST.CDS.1919 | -
rxn08475_c0: iron (II) transport via diffusion (extracellular to periplasm) | Fe2+ [cytosol] <-> Fe2+ [extracellular space] | several | - | bin53.fa_assembly.RAST.CDS.2202 | -
rxn08715_c0: Mercury (Hg+2) ABC transporter (periplasm) | H2O [cytosol] + ATP [cytosol] + Hg2+ [cytosol] -> ADP [cytosol] + Phosphate [cytosol] + H+ [cytosol] + Hg2+ [extracellular space] | several | - | bin53.fa_assembly.RAST.CDS.347 and bin53.fa_assembly.RAST.CDS.1919 | -
rxn05195_c0: ATP phosphohydrolase (ferric-ion-transporting) | H2O [cytosol] + ATP [cytosol] + fe3 [extracellular space] -> ADP [cytosol] + Phosphate [cytosol] + H+ [cytosol] + fe3 [cytosol] | several | 3.6.3.30 | - | -
rxn08502_e0: enterobactin Fe(III) binding (spontaneous) | Enterobactin + fe3 <-> Fe-enterochlin | extracellular space | - | - | -

Genes: bin53.fa_assembly.RAST.CDS.347, bin53.fa_assembly.RAST.CDS.1919, bin53.fa_assembly.RAST.CDS.150_mRNA, bin53.fa_assembly.RAST.CDS.150, bin53.fa_assembly.RAST.CDS.149, bin53.fa_assembly.RAST.CDS.149_mRNA, bin53.fa_assembly.RAST.CDS.322_mRNA, bin53.fa_assembly.RAST.CDS.322, bin53.fa_assembly.RAST.CDS.2202